e_coli_core_irreversible (dmccloskey/SBaaS), a genome-scale metabolic model of Escherichia coli str. K-12 substr. MG1655: subsystems with one or two reactions

1. ammonia reversible transport
   Ammonium [extraorganism] => Ammonium [cytosol]
   Genes: amtB [b0451]
2. phosphate reversible transport via symport
   Phosphate [extraorganism] + H+ [extraorganism] => H+ [cytosol] + Phosphate [cytosol]
   Genes: (pitB [b2987]) or (pitA [b3493])
Subsystem: Inorganic Ion Transport and Metabolism